# 2-Oxocarboxylic acid metabolism - Corynebacterium cystitidis
KEGG pathway ccys01210
Organism: Corynebacterium cystitidis (Prokaryotes > Bacteria > Actinomycetota > Corynebacterium)
Derived from the reference map by orthology, which does not show that the pathway is active here.
Class: Pathway map

## Valine/isoleucine biosynthesis, pyruvate => valine / 2-oxobutanoate => isoleucine (module M00019, complete in this genome)
1. Pyruvate => (S)-2-Acetolactate. (S)-2-Acetolactate + CO2 <=> 2 Pyruvate (R00226, EC 2.2.1.6). Catalysed by acetolactate synthase I/II/III large subunit: ilvB (SAMEA4530656_1304); acetolactate synthase I/III small subunit: ilvH (SAMEA4530656_1303).
2. (S)-2-Acetolactate <=> 3-Hydroxy-3-methyl-2-oxobutanoic acid (R05071, EC 1.1.1.86). Catalysed by ketol-acid reductoisomerase: ilvC (SAMEA4530656_1302).
3. 3-Hydroxy-3-methyl-2-oxobutanoic acid => (R)-2,3-Dihydroxy-3-methylbutanoate. (R)-2,3-Dihydroxy-3-methylbutanoate + NADP+ <=> 3-Hydroxy-3-methyl-2-oxobutanoic acid + NADPH + H+ (R04440, EC 1.1.1.86). Catalysed by ketol-acid reductoisomerase: ilvC.
Alternative to steps 2-3: (S)-2-Acetolactate => (R)-2,3-Dihydroxy-3-methylbutanoate. (R)-2,3-Dihydroxy-3-methylbutanoate + NADP+ <=> (S)-2-Acetolactate + NADPH + H+ (R04439, EC 1.1.1.86). Catalysed by ketol-acid reductoisomerase: ilvC.
4. (R)-2,3-Dihydroxy-3-methylbutanoate => 3-Methyl-2-oxobutanoic acid. (R)-2,3-Dihydroxy-3-methylbutanoate <=> 3-Methyl-2-oxobutanoic acid + H2O (R04441, EC 4.2.1.9). Catalysed by dihydroxy-acid dehydratase: ilvD (SAMEA4530656_1307).
5. 3-Methyl-2-oxobutanoic acid <=> L-Valine. L-Valine + 2-Oxoglutarate <=> 3-Methyl-2-oxobutanoic acid + L-Glutamate (R01214, EC 2.6.1.42). Catalysed by branched-chain amino acid aminotransferase: ilvE_2 (SAMEA4530656_0695).
6. New starting compound: 2-Oxobutanoate => (S)-2-Aceto-2-hydroxybutanoate. Pyruvate + 2-Oxobutanoate <=> (S)-2-Aceto-2-hydroxybutanoate + CO2 (R08648, EC 2.2.1.6). Catalysed by acetolactate synthase I/II/III large subunit: ilvB; acetolactate synthase I/III small subunit: ilvH.
7. (S)-2-Aceto-2-hydroxybutanoate <=> (R)-3-Hydroxy-3-methyl-2-oxopentanoate (R05069, EC 1.1.1.86). Catalysed by ketol-acid reductoisomerase: ilvC.
8. (R)-3-Hydroxy-3-methyl-2-oxopentanoate => (R)-2,3-Dihydroxy-3-methylpentanoate. (R)-2,3-Dihydroxy-3-methylpentanoate + NADP+ <=> (R)-3-Hydroxy-3-methyl-2-oxopentanoate + NADPH + H+ (R05068, EC 1.1.1.86). Catalysed by ketol-acid reductoisomerase: ilvC.
9. (R)-2,3-Dihydroxy-3-methylpentanoate => (S)-3-Methyl-2-oxopentanoic acid. (R)-2,3-Dihydroxy-3-methylpentanoate <=> (S)-3-Methyl-2-oxopentanoic acid + H2O (R05070, EC 4.2.1.9). Catalysed by dihydroxy-acid dehydratase: ilvD.
10. (S)-3-Methyl-2-oxopentanoic acid <=> L-Isoleucine. L-Isoleucine + 2-Oxoglutarate <=> (S)-3-Methyl-2-oxopentanoic acid + L-Glutamate (R02199, EC 2.6.1.42). Catalysed by branched-chain amino acid aminotransferase: ilvE_2.

## Citrate cycle, first carbon oxidation, oxaloacetate => 2-oxoglutarate (module M00010, complete in this genome)
1. Oxaloacetate + Acetyl-CoA => Citrate. Citrate + CoA <=> Acetyl-CoA + H2O + Oxaloacetate (R00351, EC 2.3.3.1, 2.3.3.5). Catalysed by citrate synthase: gltA (SAMEA4530656_1666); 2-methylcitrate synthase: prpC2 (SAMEA4530656_1889).
2. Citrate => Isocitrate. Citrate <=> cis-Aconitate + H2O (R01325, EC 4.2.1.3). Catalysed by aconitate hydratase A / 2-methylisocitrate dehydratase: acn (SAMEA4530656_1067). Then: Isocitrate <=> cis-Aconitate + H2O (R01900, EC 4.2.1.3). Catalysed by aconitate hydratase A / 2-methylisocitrate dehydratase: acn. Alternatively: Citrate <=> Isocitrate (R01324, EC 4.2.1.3). Catalysed by aconitate hydratase A / 2-methylisocitrate dehydratase: acn.
3. Isocitrate => 2-Oxoglutarate. Isocitrate + NADP+ <=> Oxalosuccinate + NADPH + H+ (R01899, EC 1.1.1.42). Catalysed by isocitrate dehydrogenase: icd_1 (SAMEA4530656_1906). Then: Oxalosuccinate <=> 2-Oxoglutarate + CO2 (R00268, EC 1.1.1.42). Catalysed by isocitrate dehydrogenase: icd_1. Alternatively: Isocitrate + NADP+ <=> 2-Oxoglutarate + CO2 + NADPH + H+ (R00267, EC 1.1.1.42). Catalysed by isocitrate dehydrogenase: icd_1.

## Ornithine biosynthesis, glutamate => ornithine (module M00028, complete in this genome)
1. L-Glutamate => N-Acetyl-L-glutamate. Acetyl-CoA + L-Glutamate <=> CoA + N-Acetyl-L-glutamate (R00259, EC 2.3.1.1). Catalysed by glutamate N-acetyltransferase / amino-acid N-acetyltransferase: argJ (SAMEA4530656_1194); N-acetylglutamate synthase: SAMEA4530656_0132.
2. N-Acetyl-L-glutamate => N-Acetyl-L-glutamate 5-phosphate. ATP + N-Acetyl-L-glutamate <=> ADP + N-Acetyl-L-glutamate 5-phosphate (R02649, EC 2.7.2.8). Catalysed by acetylglutamate kinase: argB (SAMEA4530656_1193).
3. N-Acetyl-L-glutamate 5-phosphate => N-Acetyl-L-glutamate 5-semialdehyde. N-Acetyl-L-glutamate 5-semialdehyde + Orthophosphate + NADP+ <=> N-Acetyl-L-glutamate 5-phosphate + NADPH + H+ (R03443, EC 1.2.1.38). Catalysed by N-acetyl-gamma-glutamyl-phosphate reductase: argC (SAMEA4530656_1195).
4. N-Acetyl-L-glutamate 5-semialdehyde => N-Acetylornithine. N-Acetylornithine + 2-Oxoglutarate <=> N-Acetyl-L-glutamate 5-semialdehyde + L-Glutamate (R02283, EC 2.6.1.11). Catalysed by acetylornithine/N-succinyldiaminopimelate aminotransferase: argD (SAMEA4530656_1192).
5. N-Acetylornithine => L-Ornithine. N-Acetylornithine + L-Glutamate <=> L-Ornithine + N-Acetyl-L-glutamate (R02282, EC 2.3.1.35). Catalysed by glutamate N-acetyltransferase / amino-acid N-acetyltransferase: argJ.

## Leucine biosynthesis, 2-oxoisovalerate => 2-oxoisocaproate (module M00432, complete in this genome)
1. 3-Methyl-2-oxobutanoic acid + Acetyl-CoA => alpha-Isopropylmalate. alpha-Isopropylmalate + CoA <=> Acetyl-CoA + 3-Methyl-2-oxobutanoic acid + H2O (R01213, EC 2.3.3.13). Catalysed by 2-isopropylmalate synthase: leuA (SAMEA4530656_2343).
2. alpha-Isopropylmalate => (2R,3S)-3-Isopropylmalate. alpha-Isopropylmalate <=> 2-Isopropylmaleate + H2O (R03968, EC 4.2.1.33). Catalysed by 3-isopropylmalate/(R)-2-methylmalate dehydratase large subunit: leuC (SAMEA4530656_1242); 3-isopropylmalate/(R)-2-methylmalate dehydratase small subunit: leuD (SAMEA4530656_1241). Then: (2R,3S)-3-Isopropylmalate <=> 2-Isopropylmaleate + H2O (R04001, EC 4.2.1.33). Catalysed by 3-isopropylmalate/(R)-2-methylmalate dehydratase large subunit: leuC; 3-isopropylmalate/(R)-2-methylmalate dehydratase small subunit: leuD.
3. (2R,3S)-3-Isopropylmalate => 4-Methyl-2-oxopentanoate. (2R,3S)-3-Isopropylmalate + NAD+ <=> (2S)-2-Isopropyl-3-oxosuccinate + NADH + H+ (R04426, EC 1.1.1.85). Catalysed by 3-isopropylmalate dehydrogenase: leuB (SAMEA4530656_1297). Then: 4-Methyl-2-oxopentanoate + CO2 <=> (2S)-2-Isopropyl-3-oxosuccinate (R01652). Non-enzymatic.

## Isoleucine biosynthesis, pyruvate => 2-oxobutanoate (module M00535, partly present)
1. Pyruvate => (R)-2-Methylmalate. Reaction R07399. No gene is listed for this step.
2. (R)-2-Methylmalate => 2-Methylmaleate. (R)-2-Methylmalate <=> 2-Methylmaleate + H2O (R03896, EC 4.2.1.35). Catalysed by 3-isopropylmalate/(R)-2-methylmalate dehydratase large subunit: leuC; 3-isopropylmalate/(R)-2-methylmalate dehydratase small subunit: leuD.
3. 2-Methylmaleate => D-erythro-3-Methylmalate. 2-Methylmaleate + H2O <=> D-erythro-3-Methylmalate (R03898, EC 4.2.1.35). Catalysed by 3-isopropylmalate/(R)-2-methylmalate dehydratase large subunit: leuC; 3-isopropylmalate/(R)-2-methylmalate dehydratase small subunit: leuD.
4. D-erythro-3-Methylmalate => 2-Oxobutanoate. 2-Oxobutanoate + CO2 + NADH + H+ <=> D-erythro-3-Methylmalate + NAD+ (R00994, EC 1.1.1.85). Catalysed by 3-isopropylmalate dehydrogenase: leuB.

## Further reactions
L-Aspartate => 4-Phospho-L-aspartate. ATP + L-Aspartate <=> ADP + 4-Phospho-L-aspartate (R00480, EC 2.7.2.4). Catalysed by aspartate kinase: lysC (SAMEA4530656_2341).
4-Phospho-L-aspartate => L-Aspartate 4-semialdehyde. L-Aspartate 4-semialdehyde + Orthophosphate + NADP+ <=> 4-Phospho-L-aspartate + NADPH + H+ (R02291, EC 1.2.1.11). Catalysed by aspartate-semialdehyde dehydrogenase: asd (SAMEA4530656_2340).
2-Oxoglutarate <=> L-Glutamate. L-Alanine + 2-Oxoglutarate <=> Pyruvate + L-Glutamate (R00258, EC 2.6.1.2). Catalysed by alanine-synthesizing transaminase: alaT (SAMEA4530656_2896).
2-Oxoglutarate => Succinyl-CoA. 2-Oxoglutarate + CoA + NAD+ <=> Succinyl-CoA + CO2 + NADH + H+ (R08549, EC 1.2.1.105). Catalysed by dihydrolipoyl dehydrogenase: lpd (SAMEA4530656_2245); multifunctional 2-oxoglutarate metabolism enzyme: kgd (SAMEA4530656_1418).
2-Oxoadipate => Glutaryl-CoA. 2-Oxoadipate + CoA + NAD+ <=> Glutaryl-CoA + CO2 + NADH + H+ (R01933, EC 1.2.1.-). Catalysed by dihydrolipoyl dehydrogenase: lpd.
Pyruvate => Acetyl-CoA. Pyruvate + CoA + NAD+ <=> Acetyl-CoA + CO2 + NADH + H+ (R00209, EC 1.2.1.104). Catalysed by pyruvate dehydrogenase E1 component: aceE (SAMEA4530656_0633); dihydrolipoyl dehydrogenase: lpd; pyruvate dehydrogenase E2 component (dihydrolipoyllysine-residue acetyltransferase): aceF (SAMEA4530656_0692).
3-Methyl-2-oxobutanoic acid => 2-Methylpropanoyl-CoA. 3-Methyl-2-oxobutanoic acid + CoA + NAD+ <=> 2-Methylpropanoyl-CoA + CO2 + NADH + H+ (R01210, EC 1.2.1.25). Catalysed by dihydrolipoyl dehydrogenase: lpd.
2-Oxobutanoate <=> (S)-2-Aminobutanoate. (S)-2-Aminobutanoate + 2-Oxoglutarate <=> 2-Oxobutanoate + L-Glutamate (R10991, EC 2.6.1.42). Catalysed by branched-chain amino acid aminotransferase: ilvE_2.
(S)-3-Methyl-2-oxopentanoic acid => (S)-2-Methylbutanoyl-CoA. (S)-3-Methyl-2-oxopentanoic acid + CoA + NAD+ <=> (S)-2-Methylbutanoyl-CoA + CO2 + NADH + H+ (R03171, EC 1.2.1.25). Catalysed by dihydrolipoyl dehydrogenase: lpd.
alpha-Isopropylmalate => (2R,3S)-3-Isopropylmalate. (2R,3S)-3-Isopropylmalate <=> alpha-Isopropylmalate (R10170, EC 4.2.1.33). Catalysed by 3-isopropylmalate/(R)-2-methylmalate dehydratase large subunit: leuC; 3-isopropylmalate/(R)-2-methylmalate dehydratase small subunit: leuD.
(2R,3S)-3-Isopropylmalate => 4-Methyl-2-oxopentanoate. (2R,3S)-3-Isopropylmalate + NAD+ <=> 4-Methyl-2-oxopentanoate + CO2 + NADH + H+ (R10052, EC 1.1.1.85). Catalysed by 3-isopropylmalate dehydrogenase: leuB.
4-Methyl-2-oxopentanoate <=> L-Leucine. L-Leucine + 2-Oxoglutarate <=> 4-Methyl-2-oxopentanoate + L-Glutamate (R01090, EC 2.6.1.42). Catalysed by branched-chain amino acid aminotransferase: ilvE_2.
4-Methyl-2-oxopentanoate => 3-Methylbutanoyl-CoA. 4-Methyl-2-oxopentanoate + CoA + NAD+ <=> 3-Methylbutanoyl-CoA + CO2 + NADH + H+ (R01651, EC 1.2.1.25). Catalysed by dihydrolipoyl dehydrogenase: lpd.
2-(2'-Methylthio)ethylmalic acid <=> 3-(2'-Methylthio)ethylmalic acid (R08620, EC 4.2.1.170). Catalysed by 3-isopropylmalate/(R)-2-methylmalate dehydratase large subunit: leuC.
Links 2-Oxo-5-methylthiopentanoic acid and Homomethionine. 2-Oxo-5-methylthiopentanoic acid + L-Amino acid <=> Homomethionine + 2-Oxo acid (R08622, EC 2.6.1.-). Catalysed by branched-chain amino acid aminotransferase: ilvE_2.
2-(3'-Methylthio)propylmalic acid <=> 3-(3'-Methylthio)propylmalic acid (R08624, EC 4.2.1.170). Catalysed by 3-isopropylmalate/(R)-2-methylmalate dehydratase large subunit: leuC.
Links 2-Oxo-6-methylthiohexanoic acid and Dihomomethionine. 2-Oxo-6-methylthiohexanoic acid + L-Amino acid <=> Dihomomethionine + 2-Oxo acid (R08626, EC 2.6.1.-). Catalysed by branched-chain amino acid aminotransferase: ilvE_2.
2-(4'-Methylthio)butylmalic acid <=> 3-(4'-Methylthio)butylmalic acid (R08628, EC 4.2.1.170). Catalysed by 3-isopropylmalate/(R)-2-methylmalate dehydratase large subunit: leuC.
2-(5'-Methylthio)pentylmalic acid <=> 3-(5'-Methylthio)pentylmalic acid (R08634, EC 4.2.1.170). Catalysed by 3-isopropylmalate/(R)-2-methylmalate dehydratase large subunit: leuC.
2-(6'-Methylthio)hexylmalic acid <=> 3-(6'-Methylthio)hexylmalic acid (R08641, EC 4.2.1.170). Catalysed by 3-isopropylmalate/(R)-2-methylmalate dehydratase large subunit: leuC.
2-(7'-Methylthio)heptylmalic acid <=> 3-(7'-Methylthio)heptylmalic acid (R08645, EC 4.2.1.170). Catalysed by 3-isopropylmalate/(R)-2-methylmalate dehydratase large subunit: leuC.

## Modules complete in this genome
Valine/isoleucine biosynthesis, pyruvate => valine / 2-oxobutanoate => isoleucine (M00019)
Ornithine biosynthesis, glutamate => ornithine (M00028)
Citrate cycle, first carbon oxidation, oxaloacetate => 2-oxoglutarate (M00010)
Citrate cycle, second carbon oxidation, 2-oxoglutarate => oxaloacetate (M00011)
Leucine biosynthesis, 2-oxoisovalerate => 2-oxoisocaproate (M00432)
Pyruvate oxidation, pyruvate => acetyl-CoA (M00307)
